One subsystem of AGORA 1.03 Brevibacterium casei S18, a genome-scale metabolic model of Brevibacterium casei S18: 12 reactions and 13 genes.

1. N-acetylneuraminate synthase
   N-acetyl-D-mannosamine + H2O + Phosphoenolpyruvate → N-acetylneuraminate + phosphate  (cytosol)
   Genes: g.25726.CDS.317

2. CMP Sialic Acid Synthase
   N-acetylneuraminate + CTP → CMP-N-acetyl-beta-neuraminate(2-) + Diphosphate  (cytosol)
   Genes: g.25726.CDS.780

3. Hexosaminidase, EC 3.2.1.52
   N,N-diacetylchitobiose + H2O ⇌ 2 N-acetyl-D-glucosamine  (cytosol)
   Genes: g.25726.CDS.89

4. N-acetylmannosamine 6-phosphate epimerase, EC 5.1.3.9
   N-acetyl-D-mannosamine 6-phosphate(2-) ⇌ N-acetyl-D-glucosamine 6-phosphate(2-)  (cytosol)
   Genes: g.25726.CDS.1602

5. N-Acetylglucosamine-6-Phosphate Deacetylase, EC 3.5.1.25
   N-acetyl-D-glucosamine 6-phosphate(2-) + H2O → acetate + D-Glucosamine 6-phosphate  (cytosol)
   Genes: g.25726.CDS.1886 or g.25726.CDS.593

6. Glucosamine-6-Phosphate Deaminase, EC 3.5.99.6
   D-Glucosamine 6-phosphate + H2O → D-Fructose 6-phosphate + Ammonium  (cytosol)
   Genes: g.25726.CDS.1238

7. Glutamine-Fructose-6-Phosphate Transaminase, EC 2.6.1.16
   D-Fructose 6-phosphate + L-glutamine → D-Glucosamine 6-phosphate + L-glutamate(1-)  (cytosol)
   Genes: 1229781.4.peg.781

8. CDPglucose 4,6-hydro-lyase
   CDPglucose → CDP-4-dehydro-6-deoxy-D-glucose + H2O  (cytosol)
   Genes: g.25726.CDS.1785

9. UDP-N-Acetylglucosamine Diphosphorylase, EC 2.7.7.23
   N-Acetyl-D-glucosamine 1-phosphate + H+ + UTP → Diphosphate + UDP-N-acetyl-alpha-D-glucosamine(2-)  (cytosol)
   Genes: 1229781.4.peg.25

10. UDP-N-Acetylglucosamine 4-Epimerase, EC 5.1.3.2, 5.1.3.7
   UDP-N-acetyl-alpha-D-glucosamine(2-) ⇌ UDP-N-acetyl-D-galactosamine(2-)  (cytosol)
   Genes: g.25726.CDS.894

11. UDP-N-acetylglucosamine acyltransferase, EC 2.3.1.129
   (R)-3-Hydroxytetradecanoyl-[acyl-carrier protein] + UDP-N-acetyl-alpha-D-glucosamine(2-) ⇌ acyl carrier protein + UDP-3-O-(3-hydroxytetradecanoyl)-N-acetylglucosamine  (cytosol)
   Genes: unknown gene

12. UDP-N-acetylglucosamine 1-carboxyvinyltransferase (EC 2.5.1.7)
   Phosphoenolpyruvate + UDP-N-acetyl-alpha-D-glucosamine(2-) ⇌ phosphate + UDP-N-acetyl-3-O-(1-carboxyvinyl)-D-glucosamine  (cytosol)
   Genes: g.25726.CDS.1570 or g.25726.CDS.585

Subsystem: Aminosugar metabolism